One subsystem of 455434.6 (emmamglass/Bacterial_Pathogens_GENRE_Database), a genome-scale metabolic model of Treponema pallidum subsp. pallidum SS14: 8 reactions and 9 genes.
The model file names no subsystems; reactions are grouped by the subsystem or pathway that their identifiers have in BiGG, VMH, KEGG or MetaCyc, so a group may be only a fragment of its pathway.
Gene identifiers with a prefix, such as cbe:Cbei_4352, appear to be sequence matches in KEGG and can belong to other species.

1. 2-Oxosuccinamate amidohydrolase, EC 3.5.1.-, 3.5.1.3
   2-Oxosuccinamate + H2O ⇌ NH3 + Oxaloacetate  (cytosol)
   Genes: cbe:Cbei_4352 or hgn:E6W36_08880

2. 2-oxoglutarate-glutamate aminotransferase, EC 2.6.1.1
   2-Oxoglutarate + L-Aspartate ⇌ L-Glutamate + Oxaloacetate  (cytosol)
   Genes: tpu:TPADAL_0223

3. GOGAT, EC 1.4.1.13
   NADP + 2 L-Glutamate ⇌ NADPH + 2-Oxoglutarate + L-Glutamine + H+  (cytosol)
   Genes: alq:C7Y71_011710 or tpa:TP_0735

4. 2-Oxoglutaramate amidohydrolase, EC 3.5.1.-, 3.5.1.111, 3.5.1.3
   2-Oxoglutaramate + H2O ⇌ 2-Oxoglutarate + NH3  (cytosol)
   Genes: cbe:Cbei_4352 or hgn:E6W36_08880

5. Glutamate Dehydrogenase 2, EC 1.4.1.3, 1.4.1.4
   H2O + NADP + L-Glutamate ⇌ NADPH + NH3 + 2-Oxoglutarate + H+  (cytosol)
   Genes: alq:C7Y71_011710 or tpa:TP_0735

6. GLUN, EC 3.5.1.2, 3.5.1.38, 6.3.5.4
   H2O + L-Glutamine → NH3 + L-Glutamate  (cytosol)
   Genes: ctc:CTC_01706 or haxi:HAALTHF_04080n

7. Glucosamine--Fructose-6-Phosphate Aminotransferase (Isomerizing), EC 2.6.1.16
   L-Glutamine + D-fructose-6-phosphate ⇌ L-Glutamate + D-Glucosamine phosphate  (cytosol)
   Genes: tpa:TP_0861

8. L-Aspartate:ammonia ligase (AMP-forming), EC 6.3.1.1, 6.3.5.4
   L-Aspartate + ATP + NH3 → L-Asparagine + PPi + AMP + 2 H+  (cytosol)
   Genes: tpa:TP_0556

Subsystem: Alanine, aspartate and glutamate metabolism